A KEGG organism pathway
Organism: Pseudomonas sp. SXM-1 (Prokaryotes > Bacteria > other Gammaproteobacteria > Pseudomonas)
Projected from a reference pathway through KEGG orthologs, so not all of it need apply to this organism.
Only part of this genome's gene assignments is listed here.

## Reactions
  2-Fluorobenzoate => 2-Fluorocyclohexadiene-cis,cis-1,2-diol-1-carboxylate. 2-Fluorobenzoate + NADH + H+ + Oxygen <=> 2-Fluorocyclohexadiene-cis,cis-1,2-diol-1-carboxylate + NAD+ (R08100, EC 1.14.12.10). Catalysed by benzoate/toluate 1,2-dioxygenase subunit beta: benB (DCC84_18025); benzoate/toluate 1,2-dioxygenase reductase component: DCC84_18020.
  2-Fluorobenzoate => 6-Fluorocyclohexadiene-cis,cis-1,2-diol-1-carboxylate. 2-Fluorobenzoate + NADH + H+ + Oxygen <=> 6-Fluorocyclohexadiene-cis,cis-1,2-diol-1-carboxylate + NAD+ (R08101, EC 1.14.12.10). Catalysed by benzoate/toluate 1,2-dioxygenase subunit beta: benB; benzoate/toluate 1,2-dioxygenase reductase component: DCC84_18020.
  3-Fluorocatechol => 2-Fluoro-cis,cis-muconate. 3-Fluorocatechol + Oxygen <=> 2-Fluoro-cis,cis-muconate (R08114, EC 1.13.11.1). Catalysed by catechol 1,2-dioxygenase: catA (DCC84_03760), catA (DCC84_11705).
  5-Fluoromuconolactone => 2-Maleylacetate. 5-Fluoromuconolactone + H2O <=> 2-Maleylacetate + Hydrofluoric acid (R08120, EC 3.1.1.45). Catalysed by carboxymethylenebutenolidase: DCC84_19015.
  4-Fluorocatechol => 3-Fluoro-cis,cis-muconate. 4-Fluorocatechol + Oxygen <=> 3-Fluoro-cis,cis-muconate (R08115, EC 1.13.11.1). Catalysed by catechol 1,2-dioxygenase: catA.
  4-Fluoromuconolactone => 2-Maleylacetate. 4-Fluoromuconolactone + H2O <=> 2-Maleylacetate + Hydrofluoric acid (R08121, EC 3.1.1.45). Catalysed by carboxymethylenebutenolidase: DCC84_19015.
  3-Fluorobenzoate => 3-Fluorocyclohexadiene-cis,cis-1,2-diol-1-carboxylate. 3-Fluorobenzoate + NADH + Oxygen + H+ <=> 3-Fluorocyclohexadiene-cis,cis-1,2-diol-1-carboxylate + NAD+ (R08108, EC 1.14.12.10). Catalysed by benzoate/toluate 1,2-dioxygenase subunit beta: benB; benzoate/toluate 1,2-dioxygenase reductase component: DCC84_18020.
  3-Fluorobenzoate => 5-Fluorocyclohexadiene-cis,cis-1,2-diol-1-carboxylate. 3-Fluorobenzoate + NADH + H+ + Oxygen <=> 5-Fluorocyclohexadiene-cis,cis-1,2-diol-1-carboxylate + NAD+ (R08109, EC 1.14.12.10). Catalysed by benzoate/toluate 1,2-dioxygenase subunit beta: benB; benzoate/toluate 1,2-dioxygenase reductase component: DCC84_18020.
  4-Fluorobenzoate => 4-Fluorocyclohexadiene-cis,cis-1,2-diol-1-carboxylate. 4-Fluorobenzoate + NADH + H+ + Oxygen <=> 4-Fluorocyclohexadiene-cis,cis-1,2-diol-1-carboxylate + NAD+ (R08110, EC 1.14.12.10). Catalysed by benzoate/toluate 1,2-dioxygenase subunit beta: benB; benzoate/toluate 1,2-dioxygenase reductase component: DCC84_18020.

Name of this pathway: Fluorobenzoate degradation - Pseudomonas sp. SXM-1
KEGG pathway pssx00364
Class: Metabolism > Xenobiotics biodegradation and metabolism
